Folate metabolism in Salmonella enterica subsp enterica serovar Enteritidis str CDC 2010K 1882
Subsystem of AGORA2 Salmonella enterica subsp enterica serovar Enteritidis str CDC 2010K 1882, a genome-scale metabolic model of Salmonella enterica subsp enterica serovar Enteritidis str CDC 2010K 1882, version 2.01. It holds 23 reactions and 18 genes.

1. 4-amino-4-deoxychorismate synthase, EC 2.6.1.85
   chorismate + L-glutamine → 4-amino-4-deoxychorismate + L-glutamate  (cytosol)
   Genes: 882872.3.3046_21.peg or 882872.3.4235_22.peg

2. 4-aminobenzoate synthase, EC 4.1.3.38
   4-amino-4-deoxychorismate → 4-Aminobenzoate + H+ + Pyruvate  (cytosol)
   Genes: 882872.3.2561.peg

3. dihydropteroate synthase, EC 2.5.1.15
   2-Amino-4-hydroxy-6-hydroxymethyl-7,8-dihydropteridine + 4-Aminobenzoate → Dihydropteroate + H2O  (cytosol)
   Genes: SEEE1882_RS29360

4. dihydrofolate synthase, EC 6.3.2.12
   ATP + Dihydropteroate + L-glutamate → ADP + 7,8-Dihydrofolate + H+ + phosphate  (cytosol)
   Genes: 882872.3.1891_11_19.peg

5. dihydrofolate reductase, EC 1.5.1.3
   7,8-Dihydrofolate + NADP+ ⇌ Folate + NADPH  (cytosol)
   Genes: SEEE1882_RS26885

6. Dihydrofolate Reductase, EC 1.5.1.3
   7,8-Dihydrofolate + H+ + NADPH ⇌ NADP+ + 5,6,7,8-Tetrahydrofolate  (cytosol)
   Genes: 882872.3.615_12.peg

7. TetrahydrofolateL-glutamate gamma-ligase (ADP-forming), EC 6.3.2.17
   ATP + L-glutamate + 5,6,7,8-Tetrahydrofolate → ADP + H+ + phosphate + Tetrahydrofolyl-[Glu](2)  (cytosol)
   Genes: 882872.3.1891_11_19.peg

8. dihydropteroate synthase, EC 2.5.1.15
   2-Amino-4-hydroxy-6-hydroxymethyl-7,8-dihydropteridine diphosphate + 4-Aminobenzoate → Dihydropteroate + Diphosphate  (cytosol)
   Genes: 882872.3.1148.peg

9. Folylpolyglutamate Synthetase (10Fthf), EC 6.3.2.17
   10-Formyltetrahydrofolate + ATP + 4 L-glutamate → 10-formyltetrahydrofolate-[Glu](5) + ADP + 3 H2O + H+ + phosphate  (cytosol)
   Genes: SEEE1882_RS32870 and SEEE1882_RS32870

10. Meso-diaminopimelate D-dehydrogenase, EC 1.4.1.16
   meso-2,6-Diaminoheptanedioate + H2O + NADP+ ⇌ H+ + L-2-Amino-6-oxopimelate + NADPH + Ammonium  (cytosol)
   Genes: 882872.3.1440.peg or 882872.3.1886.peg

11. Dihydroneopterin triphosphate pyrophosphatase, EC 3.6.1.-
   7,8-dihydroneopterin 3-triphosphate(4-) + H2O → Dihydroneopterin monophosphate + H+ + Diphosphate  (cytosol)

12. Dihydroneopterin monophosphate dephosphorylase, EC 3.6.1.-
   Dihydroneopterin monophosphate + H2O → Dihydroneopterin + phosphate  (cytosol)

13. dihydroneopterin aldolase, EC 4.1.2.25
   Dihydroneopterin → 2-Amino-4-hydroxy-6-hydroxymethyl-7,8-dihydropteridine + glycolaldehyde  (cytosol)
   Genes: 882872.3.1231_7.peg

14. 2-amino-4-hydroxy-6-hydroxymethyldihydropteridine diphosphokinase, EC 2.7.6.3
   2-Amino-4-hydroxy-6-hydroxymethyl-7,8-dihydropteridine + ATP → 2-Amino-4-hydroxy-6-hydroxymethyl-7,8-dihydropteridine diphosphate + AMP + H+  (cytosol)
   Genes: 882872.3.722.peg

15. 5-Formethyltetrahydrofolate Cyclo-Ligase, EC 6.3.3.2
   5-formyltetrahydrofolate(2-) + ATP → ADP + 5,10-Methenyltetrahydrofolate + phosphate  (cytosol)
   Genes: SEEE1882_RS30495

16. Methenyltetrahydrofolate Cyclohydrolase, EC 3.5.4.9
   H2O + 5,10-Methenyltetrahydrofolate ⇌ 10-Formyltetrahydrofolate + H+  (cytosol)
   Genes: SEEE1882_RS41650 and SEEE1882_RS41650

17. formyltetrahydrofolate deformylase, EC 3.5.1.10
   10-Formyltetrahydrofolate + H2O → Formate + H+ + 5,6,7,8-Tetrahydrofolate  (cytosol)
   Genes: SEEE1882_RS33170

18. Methylenetetrahydrofolate Dehydrogenase (NADP), EC 1.5.1.5
   5,10-Methylenetetrahydrofolate + NADP+ ⇌ 5,10-Methenyltetrahydrofolate + NADPH  (cytosol)
   Genes: SEEE1882_RS41650 and SEEE1882_RS41650

19. methylenetetrahydrofolate reductase NADPH2, EC 1.5.1.20
   5-Methyltetrahydrofolate + NADP+ ⇌ 2 H+ + 5,10-Methylenetetrahydrofolate + NADPH  (cytosol)
   Genes: SEEE1882_RS25720

20. GTP 7, 8-8, 9-Dihydrolase, EC 3.5.4.16
   GTP + H2O → Formamidopyrimidine nucleoside triphosphate  (cytosol)
   Genes: SEEE1882_RS37485

21. Formamidopyrimidine Nucleoside Triphosphate 7, 8-8, 9-Dihydrolase, EC 3.5.4.16
   Formamidopyrimidine nucleoside triphosphate + H2O → 2,5-Diaminopyrimidine nucleoside triphosphate + Formate + H+  (cytosol)
   Genes: SEEE1882_RS37485

22. GTP 7, 8-8, 9-Dihydrolase, EC 3.5.4.16
   2,5-Diaminopyrimidine nucleoside triphosphate → 2,5-Diamino-6-(5-triphosphoryl-3,4-trihydroxy-2-oxopentyl)- amino-4-oxopyrimidine  (cytosol)
   Genes: SEEE1882_RS37485

23. 2-Amino-4-Hydroxy-6- (Erythro-1, 2, 3-Trihydroxypropyl) Dihydropteridine Triphosphate 7, 8-8, 9-Dihydrolase, EC 3.5.4.16
   7,8-dihydroneopterin 3-triphosphate(4-) + H2O → 2,5-Diamino-6-(5-triphosphoryl-3,4-trihydroxy-2-oxopentyl)- amino-4-oxopyrimidine  (cytosol)
   Genes: SEEE1882_RS37485